Bacteroides xylanisolvens SD CC 1b (cgj-tang/MAMBO_MCMC_run): Respiration
Organism: Bacteroides xylanisolvens SD CC 1b
3 reactions and 12 genes.
The model file names no subsystems; reactions are grouped by the subsystem or pathway that their identifiers have in BiGG, VMH, KEGG or MetaCyc, so a group may be only a fragment of its pathway.

1. ATP synthase (four protons for one ATP) (ATPS4), EC 3.6.3.14
   ADP [cytosol] + 4 H+ [extracellular] + phosphate [cytosol] => ATP [cytosol] + H2O [cytosol] + 3 H+ [cytosol]
   Genes: 0000000.0.peg.2475 [g147] and 0000000.0.peg.2476 [g148] and 0000000.0.peg.2478 [g149] and 0000000.0.peg.2479 [g150] and 0000000.0.peg.2480 [g151] and 0000000.0.peg.2481 [g152] and 0000000.0.peg.2482 [g153] and 0000000.0.peg.2484 [g154]

2. hydrogen:ferredoxin oxidoreductase (HYD4), EC 1.12.7.2
   Reduced ferredoxin => Oxidized ferredoxin + Hydrogen  (cytosol)

3. Ammonia-forming cytochrome c nitrite reductase, periplasmic (Menaquinol) (NO2rPmq), EC 1.7.2.2
   2 H+ [extracellular] + 3 Menaquinol 8 [cytosol] + Nitrite [extracellular] => 2 H2O [extracellular] + 3 Menaquinone 8 [cytosol] + Ammonium [extracellular]
   Genes: CW3_0625 [g545] and CW3_0626 [g546] and CW3_0627 [g547] and CW3_0628 [g548]